Pathway: Metabolic pathways - Sphingobacterium sp. B29 (part 1 of 7)
KEGG pathway sphn01100
Organism: Sphingobacterium sp. B29 (Prokaryotes > Bacteria > Bacteroidota > Sphingobacterium)
Projected from a reference pathway through KEGG orthologs, so not all of it need apply to this organism.
Class: Pathway map

## Fatty acid biosynthesis, elongation (module M00083, complete in this genome)
Step 1: Acetyl-[acyl-carrier protein] + Malonyl-[acyl-carrier protein] <=> Acetoacetyl-[acp]. Acetyl-[acyl-carrier protein] + Malonyl-[acyl-carrier protein] <=> Acetoacetyl-[acp] + CO2 + Acyl-carrier protein (R04355, EC 2.3.1.179, 2.3.1.41). Catalysed by 3-oxoacyl-[acyl-carrier-protein] synthase I: BV902_11035, BV902_11685; 3-oxoacyl-[acyl-carrier-protein] synthase II: BV902_03860, BV902_10410.
Step 2: Acetoacetyl-[acp] <=> (3R)-3-Hydroxybutanoyl-[acyl-carrier protein]. (3R)-3-Hydroxybutanoyl-[acyl-carrier protein] + NADP+ <=> Acetoacetyl-[acp] + NADPH + H+ (R04533, EC 1.1.1.100). Catalysed by 3-oxoacyl-[acyl-carrier protein] reductase: BV902_10850, BV902_11040, BV902_24020.
Step 3: (3R)-3-Hydroxybutanoyl-[acyl-carrier protein] <=> But-2-enoyl-[acyl-carrier protein]. (3R)-3-Hydroxybutanoyl-[acyl-carrier protein] <=> But-2-enoyl-[acyl-carrier protein] + H2O (R04428, EC 4.2.1.59). Catalysed by 3-hydroxyacyl-[acyl-carrier-protein] dehydratase: BV902_10970, BV902_11680; UDP-3-O-[3-hydroxymyristoyl] N-acetylglucosamine deacetylase / 3-hydroxyacyl-[acyl-carrier-protein] dehydratase: BV902_03400.
Step 4: But-2-enoyl-[acyl-carrier protein] <=> Butyryl-[acp]. Butyryl-[acp] + NAD+ <=> But-2-enoyl-[acyl-carrier protein] + NADH + H+ (R04429, EC 1.3.1.9). Catalysed by enoyl-[acyl-carrier protein] reductase / trans-2-enoyl-CoA reductase (NAD+): BV902_15865.
Step 5: Butyryl-[acp] + Malonyl-[acyl-carrier protein] <=> 3-Oxohexanoyl-[acp]. Butyryl-[acp] + Malonyl-[acyl-carrier protein] <=> 3-Oxohexanoyl-[acp] + CO2 + Acyl-carrier protein (R04952, EC 2.3.1.179, 2.3.1.41). Catalysed by 3-oxoacyl-[acyl-carrier-protein] synthase I: BV902_11035, BV902_11685; 3-oxoacyl-[acyl-carrier-protein] synthase II: BV902_03860, BV902_10410.
Step 6: 3-Oxohexanoyl-[acp] <=> (3R)-3-Hydroxyhexanoyl-[acyl-carrier protein]. (3R)-3-Hydroxyhexanoyl-[acyl-carrier protein] + NADP+ <=> 3-Oxohexanoyl-[acp] + NADPH + H+ (R04953, EC 1.1.1.100). Catalysed by 3-oxoacyl-[acyl-carrier protein] reductase: BV902_10850, BV902_11040, BV902_24020.
Step 7: (3R)-3-Hydroxyhexanoyl-[acyl-carrier protein] <=> trans-Hex-2-enoyl-[acp]. (3R)-3-Hydroxyhexanoyl-[acyl-carrier protein] <=> trans-Hex-2-enoyl-[acp] + H2O (R04954, EC 4.2.1.59). Catalysed by 3-hydroxyacyl-[acyl-carrier-protein] dehydratase: BV902_10970, BV902_11680; UDP-3-O-[3-hydroxymyristoyl] N-acetylglucosamine deacetylase / 3-hydroxyacyl-[acyl-carrier-protein] dehydratase: BV902_03400.
Step 8: trans-Hex-2-enoyl-[acp] <=> Hexanoyl-[acp]. Hexanoyl-[acp] + NAD+ <=> trans-Hex-2-enoyl-[acp] + NADH + H+ (R04955, EC 1.3.1.9). Catalysed by enoyl-[acyl-carrier protein] reductase / trans-2-enoyl-CoA reductase (NAD+): BV902_15865.
Step 9: Hexanoyl-[acp] + Malonyl-[acyl-carrier protein] <=> 3-Oxooctanoyl-[acp]. Hexanoyl-[acp] + Malonyl-[acyl-carrier protein] <=> 3-Oxooctanoyl-[acp] + CO2 + Acyl-carrier protein (R04957, EC 2.3.1.179, 2.3.1.41). Catalysed by 3-oxoacyl-[acyl-carrier-protein] synthase I: BV902_11035, BV902_11685; 3-oxoacyl-[acyl-carrier-protein] synthase II: BV902_03860, BV902_10410.
Step 10: 3-Oxooctanoyl-[acp] <=> (3R)-3-Hydroxyoctanoyl-[acyl-carrier protein]. (3R)-3-Hydroxyoctanoyl-[acyl-carrier protein] + NADP+ <=> 3-Oxooctanoyl-[acp] + NADPH + H+ (R04536, EC 1.1.1.100). Catalysed by 3-oxoacyl-[acyl-carrier protein] reductase: BV902_10850, BV902_11040, BV902_24020.
Step 11: (3R)-3-Hydroxyoctanoyl-[acyl-carrier protein] <=> trans-Oct-2-enoyl-[acp]. (3R)-3-Hydroxyoctanoyl-[acyl-carrier protein] <=> trans-Oct-2-enoyl-[acp] + H2O (R04537, EC 4.2.1.59). Catalysed by 3-hydroxyacyl-[acyl-carrier-protein] dehydratase: BV902_10970, BV902_11680; UDP-3-O-[3-hydroxymyristoyl] N-acetylglucosamine deacetylase / 3-hydroxyacyl-[acyl-carrier-protein] dehydratase: BV902_03400.
Step 12: trans-Oct-2-enoyl-[acp] <=> Octanoyl-[acp]. Octanoyl-[acp] + NAD+ <=> trans-Oct-2-enoyl-[acp] + NADH + H+ (R04958, EC 1.3.1.9). Catalysed by enoyl-[acyl-carrier protein] reductase / trans-2-enoyl-CoA reductase (NAD+): BV902_15865.
Step 13: Octanoyl-[acp] + Malonyl-[acyl-carrier protein] <=> 3-Oxodecanoyl-[acp]. Octanoyl-[acp] + Malonyl-[acyl-carrier protein] <=> 3-Oxodecanoyl-[acp] + CO2 + Acyl-carrier protein (R04960, EC 2.3.1.179, 2.3.1.41). Catalysed by 3-oxoacyl-[acyl-carrier-protein] synthase I: BV902_11035, BV902_11685; 3-oxoacyl-[acyl-carrier-protein] synthase II: BV902_03860, BV902_10410.
Step 14: 3-Oxodecanoyl-[acp] <=> (3R)-3-Hydroxydecanoyl-[acyl-carrier protein]. (3R)-3-Hydroxydecanoyl-[acyl-carrier protein] + NADP+ <=> 3-Oxodecanoyl-[acp] + NADPH (R04534, EC 1.1.1.100). Catalysed by 3-oxoacyl-[acyl-carrier protein] reductase: BV902_10850, BV902_11040, BV902_24020.
Step 15: (3R)-3-Hydroxydecanoyl-[acyl-carrier protein] <=> trans-Dec-2-enoyl-[acp]. (3R)-3-Hydroxydecanoyl-[acyl-carrier protein] <=> trans-Dec-2-enoyl-[acp] + H2O (R04535, EC 4.2.1.59). Catalysed by 3-hydroxyacyl-[acyl-carrier-protein] dehydratase: BV902_10970, BV902_11680; UDP-3-O-[3-hydroxymyristoyl] N-acetylglucosamine deacetylase / 3-hydroxyacyl-[acyl-carrier-protein] dehydratase: BV902_03400.
Step 16: trans-Dec-2-enoyl-[acp] <=> Decanoyl-[acp]. Decanoyl-[acp] + NAD+ <=> trans-Dec-2-enoyl-[acp] + NADH + H+ (R04961, EC 1.3.1.9). Catalysed by enoyl-[acyl-carrier protein] reductase / trans-2-enoyl-CoA reductase (NAD+): BV902_15865.
Step 17: Decanoyl-[acp] + Malonyl-[acyl-carrier protein] <=> 3-Oxododecanoyl-[acp]. Decanoyl-[acp] + Malonyl-[acyl-carrier protein] <=> 3-Oxododecanoyl-[acp] + CO2 + Acyl-carrier protein (R04963, EC 2.3.1.179, 2.3.1.41). Catalysed by 3-oxoacyl-[acyl-carrier-protein] synthase I: BV902_11035, BV902_11685; 3-oxoacyl-[acyl-carrier-protein] synthase II: BV902_03860, BV902_10410.
Step 18: 3-Oxododecanoyl-[acp] <=> (3R)-3-Hydroxydodecanoyl-[acyl-carrier protein]. (3R)-3-Hydroxydodecanoyl-[acyl-carrier protein] + NADP+ <=> 3-Oxododecanoyl-[acp] + NADPH + H+ (R04964, EC 1.1.1.100). Catalysed by 3-oxoacyl-[acyl-carrier protein] reductase: BV902_10850, BV902_11040, BV902_24020.
Step 19: (3R)-3-Hydroxydodecanoyl-[acyl-carrier protein] <=> trans-Dodec-2-enoyl-[acp]. (3R)-3-Hydroxydodecanoyl-[acyl-carrier protein] <=> trans-Dodec-2-enoyl-[acp] + H2O (R04965, EC 4.2.1.59). Catalysed by 3-hydroxyacyl-[acyl-carrier-protein] dehydratase: BV902_10970, BV902_11680; UDP-3-O-[3-hydroxymyristoyl] N-acetylglucosamine deacetylase / 3-hydroxyacyl-[acyl-carrier-protein] dehydratase: BV902_03400.
Step 20: trans-Dodec-2-enoyl-[acp] <=> Dodecanoyl-[acyl-carrier protein]. Dodecanoyl-[acyl-carrier protein] + NAD+ <=> trans-Dodec-2-enoyl-[acp] + NADH + H+ (R04724, EC 1.3.1.9). Catalysed by enoyl-[acyl-carrier protein] reductase / trans-2-enoyl-CoA reductase (NAD+): BV902_15865.
Step 21: Dodecanoyl-[acyl-carrier protein] + Malonyl-[acyl-carrier protein] <=> 3-Oxotetradecanoyl-[acp]. Dodecanoyl-[acyl-carrier protein] + Malonyl-[acyl-carrier protein] <=> 3-Oxotetradecanoyl-[acp] + CO2 + Acyl-carrier protein (R04726, EC 2.3.1.179, 2.3.1.41). Catalysed by 3-oxoacyl-[acyl-carrier-protein] synthase I: BV902_11035, BV902_11685; 3-oxoacyl-[acyl-carrier-protein] synthase II: BV902_03860, BV902_10410.
Step 22: 3-Oxotetradecanoyl-[acp] <=> (3R)-3-Hydroxytetradecanoyl-[acyl-carrier protein]. (3R)-3-Hydroxytetradecanoyl-[acyl-carrier protein] + NADP+ <=> 3-Oxotetradecanoyl-[acp] + NADPH + H+ (R04566, EC 1.1.1.100). Catalysed by 3-oxoacyl-[acyl-carrier protein] reductase: BV902_10850, BV902_11040, BV902_24020.
Step 23: (3R)-3-Hydroxytetradecanoyl-[acyl-carrier protein] <=> trans-Tetradec-2-enoyl-[acp]. (3R)-3-Hydroxytetradecanoyl-[acyl-carrier protein] <=> trans-Tetradec-2-enoyl-[acp] + H2O (R04568, EC 4.2.1.59). Catalysed by 3-hydroxyacyl-[acyl-carrier-protein] dehydratase: BV902_10970, BV902_11680; UDP-3-O-[3-hydroxymyristoyl] N-acetylglucosamine deacetylase / 3-hydroxyacyl-[acyl-carrier-protein] dehydratase: BV902_03400.
Step 24: trans-Tetradec-2-enoyl-[acp] <=> Tetradecanoyl-[acp]. Tetradecanoyl-[acp] + NAD+ <=> trans-Tetradec-2-enoyl-[acp] + NADH + H+ (R04966, EC 1.3.1.9). Catalysed by enoyl-[acyl-carrier protein] reductase / trans-2-enoyl-CoA reductase (NAD+): BV902_15865.
Step 25: Tetradecanoyl-[acp] + Malonyl-[acyl-carrier protein] <=> 3-Oxohexadecanoyl-[acp]. Tetradecanoyl-[acp] + Malonyl-[acyl-carrier protein] <=> 3-Oxohexadecanoyl-[acp] + CO2 + Acyl-carrier protein (R04968, EC 2.3.1.179, 2.3.1.41). Catalysed by 3-oxoacyl-[acyl-carrier-protein] synthase I: BV902_11035, BV902_11685; 3-oxoacyl-[acyl-carrier-protein] synthase II: BV902_03860, BV902_10410.
Step 26: 3-Oxohexadecanoyl-[acp] <=> (3R)-3-Hydroxypalmitoyl-[acyl-carrier protein]. (3R)-3-Hydroxypalmitoyl-[acyl-carrier protein] + NADP+ <=> 3-Oxohexadecanoyl-[acp] + NADPH + H+ (R04543, EC 1.1.1.100). Catalysed by 3-oxoacyl-[acyl-carrier protein] reductase: BV902_10850, BV902_11040, BV902_24020.
Step 27: (3R)-3-Hydroxypalmitoyl-[acyl-carrier protein] <=> trans-Hexadec-2-enoyl-[acp]. (3R)-3-Hydroxypalmitoyl-[acyl-carrier protein] <=> trans-Hexadec-2-enoyl-[acp] + H2O (R04544, EC 4.2.1.59). Catalysed by 3-hydroxyacyl-[acyl-carrier-protein] dehydratase: BV902_10970, BV902_11680; UDP-3-O-[3-hydroxymyristoyl] N-acetylglucosamine deacetylase / 3-hydroxyacyl-[acyl-carrier-protein] dehydratase: BV902_03400.
Step 28: trans-Hexadec-2-enoyl-[acp] <=> Hexadecanoyl-[acp]. Hexadecanoyl-[acp] + NAD+ <=> trans-Hexadec-2-enoyl-[acp] + NADH + H+ (R04969, EC 1.3.1.9). Catalysed by enoyl-[acyl-carrier protein] reductase / trans-2-enoyl-CoA reductase (NAD+): BV902_15865.

## Citrate cycle (TCA cycle, Krebs cycle) (module M00009, complete in this genome)
Step 1: Acetyl-CoA + Oxaloacetate <=> Citrate. Citrate + CoA <=> Acetyl-CoA + H2O + Oxaloacetate (R00351, EC 2.3.3.1, 2.3.3.5). Catalysed by citrate synthase: BV902_25020; 2-methylcitrate synthase: BV902_18275.
Step 2: Citrate <=> Isocitrate. Citrate <=> cis-Aconitate + H2O (R01325, EC 4.2.1.3). Catalysed by aconitate hydratase: BV902_15255, BV902_16360; aconitate hydratase 2 / 2-methylisocitrate dehydratase: BV902_16365. Then: Isocitrate <=> cis-Aconitate + H2O (R01900, EC 4.2.1.3). Catalysed by aconitate hydratase: BV902_15255, BV902_16360; aconitate hydratase 2 / 2-methylisocitrate dehydratase: BV902_16365. Alternatively: Citrate <=> Isocitrate (R01324, EC 4.2.1.3). Catalysed by aconitate hydratase: BV902_15255, BV902_16360; aconitate hydratase 2 / 2-methylisocitrate dehydratase: BV902_16365.
Step 3: Isocitrate <=> 2-Oxoglutarate. Isocitrate + NADP+ <=> Oxalosuccinate + NADPH + H+ (R01899, EC 1.1.1.42). Catalysed by isocitrate dehydrogenase: BV902_11095, BV902_13965. Then: Oxalosuccinate <=> 2-Oxoglutarate + CO2 (R00268, EC 1.1.1.42). Catalysed by isocitrate dehydrogenase: BV902_11095, BV902_13965. Alternatively: Isocitrate + NADP+ <=> 2-Oxoglutarate + CO2 + NADPH + H+ (R00267, EC 1.1.1.42). Catalysed by isocitrate dehydrogenase: BV902_11095, BV902_13965.
Step 4: 2-Oxoglutarate + Enzyme N6-(lipoyl)lysine => [Dihydrolipoyllysine-residue succinyltransferase] S-succinyldihydrolipoyllysine. 2-Oxoglutarate + Thiamin diphosphate <=> 3-Carboxy-1-hydroxypropyl-ThPP + CO2 (R00621, EC 1.2.4.2). Catalysed by 2-oxoglutarate dehydrogenase E1 component: BV902_24120. Then: 3-Carboxy-1-hydroxypropyl-ThPP + Enzyme N6-(lipoyl)lysine <=> [Dihydrolipoyllysine-residue succinyltransferase] S-succinyldihydrolipoyllysine + Thiamin diphosphate (R03316, EC 1.2.4.2). Catalysed by 2-oxoglutarate dehydrogenase E1 component: BV902_24120. Alternatively: 2-Oxoglutarate + Enzyme N6-(lipoyl)lysine <=> [Dihydrolipoyllysine-residue succinyltransferase] S-succinyldihydrolipoyllysine + CO2 (R01700, EC 1.2.4.2). Catalysed by 2-oxoglutarate dehydrogenase E1 component: BV902_24120.
Step 5: [Dihydrolipoyllysine-residue succinyltransferase] S-succinyldihydrolipoyllysine => Succinyl-CoA + Enzyme N6-(dihydrolipoyl)lysine. Succinyl-CoA + Enzyme N6-(dihydrolipoyl)lysine <=> CoA + [Dihydrolipoyllysine-residue succinyltransferase] S-succinyldihydrolipoyllysine (R02570, EC 2.3.1.61). Catalysed by 2-oxoglutarate dehydrogenase E2 component (dihydrolipoamide succinyltransferase): BV902_06700, BV902_24125.
Step 6: Enzyme N6-(dihydrolipoyl)lysine <=> Enzyme N6-(lipoyl)lysine. Enzyme N6-(dihydrolipoyl)lysine + NAD+ <=> Enzyme N6-(lipoyl)lysine + NADH + H+ (R07618, EC 1.8.1.4). Catalysed by dihydrolipoyl dehydrogenase: BV902_05470, BV902_05485, BV902_22315.
Step 7: Succinyl-CoA <=> Succinate. ATP + Succinate + CoA <=> ADP + Orthophosphate + Succinyl-CoA (R00405, EC 6.2.1.5). Catalysed by succinyl-CoA synthetase alpha subunit: BV902_06235; succinyl-CoA synthetase beta subunit: BV902_05445. Alternatively: Succinyl-CoA + Acetate <=> Acetyl-CoA + Succinate (R10343, EC 2.8.3.18). Catalysed by succinyl-CoA:acetate CoA-transferase: BV902_06260.
Step 8: Succinate <=> Fumarate. Quinone + Succinate <=> Hydroquinone + Fumarate (R02164, EC 1.3.5.1). Catalysed by succinate dehydrogenase flavoprotein subunit: sdhA (BV902_04220), sdhA (BV902_15120); succinate dehydrogenase iron-sulfur subunit: BV902_04215, BV902_15115; succinate dehydrogenase cytochrome b subunit: BV902_04225, BV902_15125.
Step 9: Fumarate <=> (S)-Malate. (S)-Malate <=> Fumarate + H2O (R01082, EC 4.2.1.2). Catalysed by fumarate hydratase, class II: BV902_26235.
Step 10: (S)-Malate <=> Oxaloacetate. (S)-Malate + NAD+ <=> Oxaloacetate + NADH + H+ (R00342, EC 1.1.1.37). Catalysed by malate dehydrogenase: BV902_24170. Alternatively: (S)-Malate + Quinone <=> Oxaloacetate + Hydroquinone (R00361, EC 1.1.5.4). Catalysed by malate dehydrogenase (quinone): BV902_10855.

## Pentose phosphate pathway (Pentose phosphate cycle) (module M00004, complete in this genome)
Step 1: beta-D-Glucose 6-phosphate <=> D-Glucono-1,5-lactone 6-phosphate. beta-D-Glucose 6-phosphate + NADP+ <=> D-Glucono-1,5-lactone 6-phosphate + NADPH + H+ (R02736, EC 1.1.1.363, 1.1.1.49). Catalysed by glucose-6-phosphate 1-dehydrogenase: BV902_12250. Alternatively: beta-D-Glucose 6-phosphate + NAD+ <=> D-Glucono-1,5-lactone 6-phosphate + NADH + H+ (R10907, EC 1.1.1.363). Catalysed by glucose-6-phosphate 1-dehydrogenase: BV902_12250.
Step 2: D-Glucono-1,5-lactone 6-phosphate <=> 6-Phospho-D-gluconate. D-Glucono-1,5-lactone 6-phosphate + H2O <=> 6-Phospho-D-gluconate (R02035, EC 3.1.1.31). Catalysed by 6-phosphogluconolactonase: BV902_12255; 6-phosphogluconolactonase: BV902_25470.
Step 3: 6-Phospho-D-gluconate <=> D-Ribulose 5-phosphate. 6-Phospho-D-gluconate + NADP+ <=> D-Ribulose 5-phosphate + CO2 + NADPH + H+ (R01528, EC 1.1.1.44). Catalysed by 6-phosphogluconate dehydrogenase: BV902_12245. Alternatively: 6-Phospho-D-gluconate + NAD+ <=> D-Ribulose 5-phosphate + CO2 + NADH + H+ (R10221, EC 1.1.1.343). Catalysed by 6-phosphogluconate dehydrogenase: BV902_12245.
Step 4: D-Ribulose 5-phosphate <=> D-Xylulose 5-phosphate (R01529, EC 5.1.3.1). Catalysed by ribulose-phosphate 3-epimerase: BV902_16370.
Step 5: From the product of step 3: D-Ribulose 5-phosphate <=> D-Ribose 5-phosphate. D-Ribose 5-phosphate <=> D-Ribulose 5-phosphate (R01056, EC 5.3.1.6). Catalysed by ribose 5-phosphate isomerase A: BV902_14685; ribose 5-phosphate isomerase B: BV902_05810.
Step 6: D-Ribose 5-phosphate + D-Xylulose 5-phosphate <=> Sedoheptulose 7-phosphate + D-Glyceraldehyde 3-phosphate. Sedoheptulose 7-phosphate + D-Glyceraldehyde 3-phosphate <=> D-Ribose 5-phosphate + D-Xylulose 5-phosphate (R01641, EC 2.2.1.1). Catalysed by transketolase: BV902_20650, BV902_20655, BV902_24350, BV902_24355.
Step 7: Sedoheptulose 7-phosphate + D-Glyceraldehyde 3-phosphate <=> D-Erythrose 4-phosphate + D-Fructose 6-phosphate (R08575, EC 2.2.1.2). Catalysed by transaldolase: BV902_20660, BV902_24185.
Step 8: D-Erythrose 4-phosphate + D-Xylulose 5-phosphate <=> D-Fructose 6-phosphate + D-Glyceraldehyde 3-phosphate. D-Fructose 6-phosphate + D-Glyceraldehyde 3-phosphate <=> D-Erythrose 4-phosphate + D-Xylulose 5-phosphate (R01067, EC 2.2.1.1). Catalysed by transketolase: BV902_20650, BV902_20655, BV902_24350, BV902_24355.
Step 9: D-Fructose 6-phosphate <=> alpha-D-Glucose 6-phosphate. alpha-D-Glucose 6-phosphate <=> D-Fructose 6-phosphate (R13199, EC 5.3.1.9). Catalysed by glucose-6-phosphate isomerase: BV902_01775.
Step 10: alpha-D-Glucose 6-phosphate <=> beta-D-Glucose 6-phosphate (R02739, EC 5.3.1.9). Catalysed by glucose-6-phosphate isomerase: BV902_01775.

## Valine/isoleucine biosynthesis, pyruvate => valine / 2-oxobutanoate => isoleucine (module M00019, complete in this genome)
Step 1: Pyruvate <=> (S)-2-Acetolactate. (S)-2-Acetolactate + CO2 <=> 2 Pyruvate (R00226, EC 2.2.1.6). Catalysed by acetolactate synthase I/II/III large subunit: BV902_25925; acetolactate synthase I/III small subunit: BV902_25930.
Step 2: (S)-2-Acetolactate <=> 3-Hydroxy-3-methyl-2-oxobutanoic acid (R05071, EC 1.1.1.86). Catalysed by ketol-acid reductoisomerase: BV902_25940.
Step 3: 3-Hydroxy-3-methyl-2-oxobutanoic acid => (R)-2,3-Dihydroxy-3-methylbutanoate. (R)-2,3-Dihydroxy-3-methylbutanoate + NADP+ <=> 3-Hydroxy-3-methyl-2-oxobutanoic acid + NADPH + H+ (R04440, EC 1.1.1.86). Catalysed by ketol-acid reductoisomerase: BV902_25940.
- Alternative to steps 2-3: (S)-2-Acetolactate => (R)-2,3-Dihydroxy-3-methylbutanoate. (R)-2,3-Dihydroxy-3-methylbutanoate + NADP+ <=> (S)-2-Acetolactate + NADPH + H+ (R04439, EC 1.1.1.86). Catalysed by ketol-acid reductoisomerase: BV902_25940.
Step 4: (R)-2,3-Dihydroxy-3-methylbutanoate <=> 3-Methyl-2-oxobutanoic acid. (R)-2,3-Dihydroxy-3-methylbutanoate <=> 3-Methyl-2-oxobutanoic acid + H2O (R04441, EC 4.2.1.9). Catalysed by dihydroxy-acid dehydratase: BV902_25920.
Step 5: 3-Methyl-2-oxobutanoic acid <=> L-Valine. L-Valine + 2-Oxoglutarate <=> 3-Methyl-2-oxobutanoic acid + L-Glutamate (R01214, EC 2.6.1.42). Catalysed by branched-chain amino acid aminotransferase: BV902_10815, BV902_25300, BV902_25915.
Step 6: New starting compound: 2-Oxobutanoate <=> (S)-2-Aceto-2-hydroxybutanoate. Pyruvate + 2-Oxobutanoate <=> (S)-2-Aceto-2-hydroxybutanoate + CO2 (R08648, EC 2.2.1.6). Catalysed by acetolactate synthase I/II/III large subunit: BV902_25925; acetolactate synthase I/III small subunit: BV902_25930.
Step 7: (S)-2-Aceto-2-hydroxybutanoate <=> (R)-3-Hydroxy-3-methyl-2-oxopentanoate (R05069, EC 1.1.1.86). Catalysed by ketol-acid reductoisomerase: BV902_25940.
Step 8: (R)-3-Hydroxy-3-methyl-2-oxopentanoate => (R)-2,3-Dihydroxy-3-methylpentanoate. (R)-2,3-Dihydroxy-3-methylpentanoate + NADP+ <=> (R)-3-Hydroxy-3-methyl-2-oxopentanoate + NADPH + H+ (R05068, EC 1.1.1.86). Catalysed by ketol-acid reductoisomerase: BV902_25940.
Step 9: (R)-2,3-Dihydroxy-3-methylpentanoate <=> (S)-3-Methyl-2-oxopentanoic acid. (R)-2,3-Dihydroxy-3-methylpentanoate <=> (S)-3-Methyl-2-oxopentanoic acid + H2O (R05070, EC 4.2.1.9). Catalysed by dihydroxy-acid dehydratase: BV902_25920.
Step 10: (S)-3-Methyl-2-oxopentanoic acid <=> L-Isoleucine. L-Isoleucine + 2-Oxoglutarate <=> (S)-3-Methyl-2-oxopentanoic acid + L-Glutamate (R02199, EC 2.6.1.42). Catalysed by branched-chain amino acid aminotransferase: BV902_10815, BV902_25300, BV902_25915.

## De novo purine biosynthesis, PRPP + glutamine => IMP (module M00048, complete in this genome)
Step 1: 5-Phospho-alpha-D-ribose 1-diphosphate + L-Glutamine <=> 5-Phosphoribosylamine. 5-Phosphoribosylamine + Diphosphate + L-Glutamate <=> L-Glutamine + 5-Phospho-alpha-D-ribose 1-diphosphate + H2O (R01072, EC 2.4.2.14). Catalysed by amidophosphoribosyltransferase: BV902_22700.
Step 2: 5-Phosphoribosylamine <=> 5'-Phosphoribosylglycinamide. ATP + 5-Phosphoribosylamine + Glycine <=> ADP + Orthophosphate + 5'-Phosphoribosylglycinamide (R04144, EC 6.3.4.13). Catalysed by phosphoribosylamine---glycine ligase: BV902_01585.
Step 3: 5'-Phosphoribosylglycinamide <=> 5'-Phosphoribosyl-N-formylglycinamide. 10-Formyltetrahydrofolate + 5'-Phosphoribosylglycinamide <=> Tetrahydrofolate + 5'-Phosphoribosyl-N-formylglycinamide (R04325, EC 2.1.2.2). Catalysed by phosphoribosylglycinamide formyltransferase 1: BV902_15720.
Step 4: 5'-Phosphoribosyl-N-formylglycinamide <=> 2-(Formamido)-N1-(5'-phosphoribosyl)acetamidine. ATP + 5'-Phosphoribosyl-N-formylglycinamide + L-Glutamine + H2O <=> ADP + Orthophosphate + 2-(Formamido)-N1-(5'-phosphoribosyl)acetamidine + L-Glutamate (R04463, EC 6.3.5.3). Catalysed by phosphoribosylformylglycinamidine synthase: BV902_11160.
Step 5: 2-(Formamido)-N1-(5'-phosphoribosyl)acetamidine <=> Aminoimidazole ribotide. ATP + 2-(Formamido)-N1-(5'-phosphoribosyl)acetamidine <=> ADP + Orthophosphate + Aminoimidazole ribotide (R04208, EC 6.3.3.1). Catalysed by phosphoribosylformylglycinamidine cyclo-ligase: BV902_19260.
Step 6: Aminoimidazole ribotide <=> 5-Carboxyamino-1-(5-phospho-D-ribosyl)imidazole. ATP + Aminoimidazole ribotide + HCO3- <=> ADP + Orthophosphate + 5-Carboxyamino-1-(5-phospho-D-ribosyl)imidazole (R07404, EC 6.3.4.18). Catalysed by 5-(carboxyamino)imidazole ribonucleotide synthase: BV902_05740.
Step 7: 5-Carboxyamino-1-(5-phospho-D-ribosyl)imidazole <=> 1-(5-Phospho-D-ribosyl)-5-amino-4-imidazolecarboxylate (R07405, EC 5.4.99.18). Catalysed by 5-(carboxyamino)imidazole ribonucleotide mutase: BV902_05745.
Step 8: 1-(5-Phospho-D-ribosyl)-5-amino-4-imidazolecarboxylate <=> 1-(5'-Phosphoribosyl)-5-amino-4-(N-succinocarboxamide)-imidazole. ATP + 1-(5-Phospho-D-ribosyl)-5-amino-4-imidazolecarboxylate + L-Aspartate <=> ADP + Orthophosphate + 1-(5'-Phosphoribosyl)-5-amino-4-(N-succinocarboxamide)-imidazole (R04591, EC 6.3.2.6). Catalysed by phosphoribosylaminoimidazole-succinocarboxamide synthase: BV902_04790.
Step 9: 1-(5'-Phosphoribosyl)-5-amino-4-(N-succinocarboxamide)-imidazole <=> 1-(5'-Phosphoribosyl)-5-amino-4-imidazolecarboxamide. 1-(5'-Phosphoribosyl)-5-amino-4-(N-succinocarboxamide)-imidazole <=> Fumarate + 1-(5'-Phosphoribosyl)-5-amino-4-imidazolecarboxamide (R04559, EC 4.3.2.2). Catalysed by adenylosuccinate lyase: BV902_24335.
Step 10: 1-(5'-Phosphoribosyl)-5-amino-4-imidazolecarboxamide <=> 1-(5'-Phosphoribosyl)-5-formamido-4-imidazolecarboxamide. 10-Formyltetrahydrofolate + 1-(5'-Phosphoribosyl)-5-amino-4-imidazolecarboxamide <=> Tetrahydrofolate + 1-(5'-Phosphoribosyl)-5-formamido-4-imidazolecarboxamide (R04560, EC 2.1.2.3). Catalysed by phosphoribosylaminoimidazolecarboxamide formyltransferase / IMP cyclohydrolase: BV902_19605.
Step 11: 1-(5'-Phosphoribosyl)-5-formamido-4-imidazolecarboxamide <=> IMP. IMP + H2O <=> 1-(5'-Phosphoribosyl)-5-formamido-4-imidazolecarboxamide (R01127, EC 3.5.4.10). Catalysed by phosphoribosylaminoimidazolecarboxamide formyltransferase / IMP cyclohydrolase: BV902_19605.

## Histidine biosynthesis, PRPP => histidine (module M00026, complete in this genome)
Step 1: 5-Phospho-alpha-D-ribose 1-diphosphate <=> 1-(5-Phospho-D-ribosyl)-ATP. 1-(5-Phospho-D-ribosyl)-ATP + Diphosphate <=> ATP + 5-Phospho-alpha-D-ribose 1-diphosphate (R01071, EC 2.4.2.17). Catalysed by ATP phosphoribosyltransferase: BV902_19325.
Step 2: 1-(5-Phospho-D-ribosyl)-ATP <=> Phosphoribosyl-AMP. 1-(5-Phospho-D-ribosyl)-ATP + H2O <=> Phosphoribosyl-AMP + Diphosphate (R04035, EC 3.6.1.31). Catalysed by phosphoribosyl-AMP cyclohydrolase / phosphoribosyl-ATP pyrophosphohydrolase: BV902_04830.
Step 3: Phosphoribosyl-AMP <=> 5-(5-Phospho-D-ribosylaminoformimino)-1-(5-phosphoribosyl)-imidazole-4-carboxamide. Phosphoribosyl-AMP + H2O <=> 5-(5-Phospho-D-ribosylaminoformimino)-1-(5-phosphoribosyl)-imidazole-4-carboxamide (R04037, EC 3.5.4.19). Catalysed by phosphoribosyl-AMP cyclohydrolase / phosphoribosyl-ATP pyrophosphohydrolase: BV902_04830.
Step 4: 5-(5-Phospho-D-ribosylaminoformimino)-1-(5-phosphoribosyl)-imidazole-4-carboxamide <=> N-(5'-Phospho-D-1'-ribulosylformimino)-5-amino-1-(5''-phospho-D-ribosyl)-4-imidazolecarboxamide (R04640, EC 5.3.1.16). Catalysed by phosphoribosylformimino-5-aminoimidazole carboxamide ribotide isomerase: BV902_04820.
Step 5: N-(5'-Phospho-D-1'-ribulosylformimino)-5-amino-1-(5''-phospho-D-ribosyl)-4-imidazolecarboxamide <=> D-erythro-1-(Imidazol-4-yl)glycerol 3-phosphate. N-(5'-Phospho-D-1'-ribulosylformimino)-5-amino-1-(5''-phospho-D-ribosyl)-4-imidazolecarboxamide + L-Glutamine <=> D-erythro-1-(Imidazol-4-yl)glycerol 3-phosphate + 1-(5'-Phosphoribosyl)-5-amino-4-imidazolecarboxamide + L-Glutamate (R04558, EC 4.3.2.10). Catalysed by imidazole glycerol-phosphate synthase subunit HisF: BV902_04825; imidazole glycerol-phosphate synthase subunit HisH: BV902_04815.
Step 6: D-erythro-1-(Imidazol-4-yl)glycerol 3-phosphate <=> 3-(Imidazol-4-yl)-2-oxopropyl phosphate. D-erythro-1-(Imidazol-4-yl)glycerol 3-phosphate <=> 3-(Imidazol-4-yl)-2-oxopropyl phosphate + H2O (R03457, EC 4.2.1.19). Catalysed by imidazoleglycerol-phosphate dehydratase / histidinol-phosphatase: BV902_04810.
Step 7: 3-(Imidazol-4-yl)-2-oxopropyl phosphate <=> L-Histidinol phosphate. L-Histidinol phosphate + 2-Oxoglutarate <=> 3-(Imidazol-4-yl)-2-oxopropyl phosphate + L-Glutamate (R03243, EC 2.6.1.9). Catalysed by histidinol-phosphate aminotransferase: BV902_04805.
Step 8: L-Histidinol phosphate <=> L-Histidinol. L-Histidinol phosphate + H2O <=> L-Histidinol + Orthophosphate (R03013, EC 3.1.3.15). Catalysed by imidazoleglycerol-phosphate dehydratase / histidinol-phosphatase: BV902_04810.
Step 9: L-Histidinol <=> L-Histidinal. L-Histidinol + NAD+ <=> L-Histidinal + NADH + H+ (R03012, EC 1.1.1.23). Catalysed by histidinol dehydrogenase: BV902_19330.
Step 10: L-Histidinal <=> L-Histidine. L-Histidinal + H2O + NAD+ <=> L-Histidine + NADH + H+ (R01163, EC 1.1.1.23). Catalysed by histidinol dehydrogenase: BV902_19330.

## Glycolysis (Embden-Meyerhof pathway), glucose => pyruvate (module M00001, complete in this genome)
Step 1: alpha-D-Glucose <=> alpha-D-Glucose 6-phosphate. ATP + alpha-D-Glucose <=> ADP + alpha-D-Glucose 6-phosphate (R01786, EC 2.7.1.2). Catalysed by glucokinase: BV902_21955.
Step 2: alpha-D-Glucose 6-phosphate <=> D-Fructose 6-phosphate. Reaction R13199 (BV902_01775), as in step 9 of module M00004.
Step 3: D-Fructose 6-phosphate <=> D-Fructose 1,6-bisphosphate. ATP + D-Fructose 6-phosphate <=> ADP + D-Fructose 1,6-bisphosphate (R00756, EC 2.7.1.11). Catalysed by 6-phosphofructokinase 1: BV902_00130, BV902_16720; 6-phosphofructokinase 2: BV902_17165.
Step 4: D-Fructose 1,6-bisphosphate <=> Glycerone phosphate + D-Glyceraldehyde 3-phosphate (R01068, EC 4.1.2.13). Catalysed by fructose-bisphosphate aldolase, class II: BV902_23770; fructose-bisphosphate aldolase, class I: BV902_07060.
Step 5: Glycerone phosphate <=> D-Glyceraldehyde 3-phosphate. D-Glyceraldehyde 3-phosphate <=> Glycerone phosphate (R01015, EC 5.3.1.1). Catalysed by triosephosphate isomerase (TIM): BV902_23600.
Step 6: D-Glyceraldehyde 3-phosphate <=> 3-Phospho-D-glyceroyl phosphate. D-Glyceraldehyde 3-phosphate + Orthophosphate + NAD+ <=> 3-Phospho-D-glyceroyl phosphate + NADH + H+ (R01061, EC 1.2.1.12). Catalysed by glyceraldehyde 3-phosphate dehydrogenase (phosphorylating): BV902_03445, BV902_15960, BV902_16730.
Step 7: 3-Phospho-D-glyceroyl phosphate <=> 3-Phospho-D-glycerate. ATP + 3-Phospho-D-glycerate <=> ADP + 3-Phospho-D-glyceroyl phosphate (R01512, EC 2.7.2.3). Catalysed by phosphoglycerate kinase: BV902_09625.
Step 8: 3-Phospho-D-glycerate <=> 2-Phospho-D-glycerate. 2-Phospho-D-glycerate <=> 3-Phospho-D-glycerate (R01518, EC 5.4.2.12). Catalysed by 2,3-bisphosphoglycerate-independent phosphoglycerate mutase: BV902_22650.
Step 9: 2-Phospho-D-glycerate <=> Phosphoenolpyruvate. 2-Phospho-D-glycerate <=> Phosphoenolpyruvate + H2O (R00658, EC 4.2.1.11). Catalysed by enolase 1/2/3: BV902_19665.
Step 10: Phosphoenolpyruvate <=> Pyruvate. ATP + Pyruvate <=> ADP + Phosphoenolpyruvate (R00200, EC 2.7.1.40). Catalysed by pyruvate kinase: BV902_03845.

## Heme biosynthesis, plants and bacteria, glutamate => heme (module M00121, complete in this genome)
Step 1: L-Glutamate <=> L-Glutamyl-tRNA(Glu). tRNA(Glu) + L-Glutamate + ATP <=> L-Glutamyl-tRNA(Glu) + Diphosphate + AMP (R05578, EC 6.1.1.17). Catalysed by glutamyl-tRNA synthetase: BV902_26565.
Step 2: L-Glutamyl-tRNA(Glu) <=> (S)-4-Amino-5-oxopentanoate. L-Glutamyl-tRNA(Glu) + NADPH + H+ <=> (S)-4-Amino-5-oxopentanoate + tRNA(Glu) + NADP+ (R04109, EC 1.2.1.70). Catalysed by glutamyl-tRNA reductase: BV902_04390.
Step 3: (S)-4-Amino-5-oxopentanoate <=> 5-Aminolevulinate. 5-Aminolevulinate <=> (S)-4-Amino-5-oxopentanoate (R02272, EC 5.4.3.8). Catalysed by glutamate-1-semialdehyde 2,1-aminomutase: BV902_04370, BV902_10615.
Step 4: 5-Aminolevulinate <=> Porphobilinogen. 2 5-Aminolevulinate <=> Porphobilinogen + 2 H2O (R00036, EC 4.2.1.24). Catalysed by porphobilinogen synthase: BV902_04380.
Step 5: Porphobilinogen <=> Hydroxymethylbilane. 4 Porphobilinogen + H2O <=> Hydroxymethylbilane + 4 Ammonia (R00084, EC 2.5.1.61). Catalysed by hydroxymethylbilane synthase: BV902_04385.
Step 6: Hydroxymethylbilane <=> Uroporphyrinogen III. Hydroxymethylbilane <=> Uroporphyrinogen III + H2O (R03165, EC 4.2.1.75). Catalysed by uroporphyrinogen-III synthase: BV902_26475.
Step 7: Uroporphyrinogen III <=> Coproporphyrinogen III. Uroporphyrinogen III <=> Coproporphyrinogen III + 4 CO2 (R03197, EC 4.1.1.37). Catalysed by uroporphyrinogen decarboxylase: BV902_24545.
Step 8: Coproporphyrinogen III <=> Protoporphyrinogen IX. Coproporphyrinogen III + Oxygen <=> Protoporphyrinogen IX + 2 CO2 + 2 H2O (R03220, EC 1.3.3.3). Catalysed by coproporphyrinogen III oxidase: BV902_14055. Alternatively: Coproporphyrinogen III + 2 S-Adenosyl-L-methionine <=> Protoporphyrinogen IX + 2 CO2 + 2 L-Methionine + 2 5'-Deoxyadenosine (R06895, EC 1.3.98.3). Catalysed by oxygen-independent coproporphyrinogen III oxidase: BV902_09435.
Step 9: Protoporphyrinogen IX <=> Protoporphyrin. Reaction R03222 or R09489 or R12605. No gene is listed for this step.
Step 10: Protoporphyrin <=> Heme. Protoporphyrin + Fe2+ <=> Heme + 2 H+ (R00310, EC 4.98.1.1). Catalysed by protoporphyrin/coproporphyrin ferrochelatase: BV902_27005.

## Riboflavin biosynthesis, plants and bacteria, GTP => riboflavin/FMN/FAD (module M00125, complete in this genome)
Step 1: GTP <=> 2,5-Diamino-6-(5-phospho-D-ribosylamino)pyrimidin-4(3H)-one. GTP + 4 H2O <=> Formate + 2,5-Diamino-6-(5-phospho-D-ribosylamino)pyrimidin-4(3H)-one + 2 Orthophosphate (R00425, EC 3.5.4.25). Catalysed by 3,4-dihydroxy 2-butanone 4-phosphate synthase / GTP cyclohydrolase II: BV902_24520.
